Pentose and glucuronate interconversions in Blautia hydrogenotrophica DSM 10507
Subsystem of MegaModel for ASV00336;seqs=68229;samples=314 from 1 members (ModelSEED/MicrobiomeNotebooks), a genome-scale metabolic model of Blautia hydrogenotrophica DSM 10507. It holds 4 reactions and 6 genes.
The model file names no subsystems; reactions are grouped by the subsystem or pathway that their identifiers have in BiGG, VMH, KEGG or MetaCyc, so a group may be only a fragment of its pathway.

reaction | equation | compartment | EC | gene rule | PMID
L-arabinitol:NADP oxidoreductase | L-arabinitol + NADP+ ⇌ L-arabinose + H+ + NADPH | cytosol | 1.1.1.21 | 476272.5.peg.822 | -
L-ribulose-5-phosphate 3-epimerase | L-Ribulose 5-phosphate ⇌ L-Xylulose 5-phosphate | cytosol | - | 476272.5.2722_38.peg | -
Rhamnulokinase | L-xylulose + ATP ⇌ L-Xylulose 1-phosphate + ADP + H+ | cytosol | 2.7.1.5 | 476272.5.peg.2911 | -
UDPglucoseNAD+ oxidoreductase | H2O + 2 NAD+ + UDPglucose ⇌ 3 H+ + 2 NADH + UDP-D-glucuronate | cytosol | 1.1.1.22 | 476272.5.peg.64 or 476272.5.peg.84 or 476272.5.peg.91 | -

Genes: 476272.5.peg.822, 476272.5.2722_38.peg, 476272.5.peg.2911, 476272.5.peg.64, 476272.5.peg.84, 476272.5.peg.91